AGORA2 Escherichia coli MS 196 1: Fatty acid oxidation
Organism: Escherichia coli MS 196 1
21 reactions and 21 genes.

1. acetyl-CoA C-acyltransferase (butanoyl-CoA) (r) (ACACT2r), EC 2.3.1.16
   Acetyl-CoA + Butanoyl-CoA <-> 3-Oxohexanoyl-CoA + CoA  (cytosol)
   Genes: (WP_000438725.1 or HMPREF9551_RS15400 or WP_000531952.1 or HMPREF9551_RS03315 or HMPREF9551_RS14280) or (HMPREF9551_RS11300 or HMPREF9551_RS03315 or HMPREF9551_RS14280 or WP_000786547.1 or HMPREF9551_RS15400 or WP_000656030.1)

2. acetyl-CoA C-acyltransferase (hexanoyl-CoA) (r) (ACACT3r), EC 2.3.1.16
   Acetyl-CoA + Hexanoyl-CoA (n-C6:0CoA) <-> 3-Oxooctanoyl-CoA + CoA  (cytosol)
   Genes: WP_000438725.1 or HMPREF9551_RS15400 or HMPREF9551_RS03315 or HMPREF9551_RS14280 or WP_000531952.1

3. acetyl-CoA C-acyltransferase (octanoyl-CoA) (r) (ACACT4r), EC 2.3.1.16
   Acetyl-CoA + Octanoyl-CoA (n-C8:0CoA) <-> 3-Oxodecanoyl-CoA + CoA  (cytosol)
   Genes: HMPREF9551_RS03315 or HMPREF9551_RS14280 or WP_000531952.1 or HMPREF9551_RS15400 or WP_000438725.1

4. acetyl-CoA C-acyltransferase (decanoyl-CoA) (r) (ACACT5r), EC 2.3.1.16
   Acetyl-CoA + Decanoyl-CoA (n-C10:0CoA) <-> 3-Oxododecanoyl-CoA + CoA  (cytosol)
   Genes: HMPREF9551_RS14280 or HMPREF9551_RS03315 or WP_000531952.1 or HMPREF9551_RS15400 or WP_000438725.1

5. acetyl-CoA C-acyltransferase (dodecanoyl-CoA) (r) (ACACT6r), EC 2.3.1.16
   Acetyl-CoA + Dodecanoyl-CoA (n-C12:0CoA) <-> 3-Oxotetradecanoyl-CoA + CoA  (cytosol)
   Genes: WP_000531952.1 or HMPREF9551_RS03315 or HMPREF9551_RS14280 or WP_000438725.1 or HMPREF9551_RS15400

6. acetyl-CoA C-acyltransferase (tetradecanoyl-CoA) (r) (ACACT7r), EC 2.3.1.16
   Acetyl-CoA + Tetradecanoyl-CoA (n-C14:0CoA) <-> 3-oxopalmitoyl-CoA(4-) + CoA  (cytosol)
   Genes: WP_000531952.1 or HMPREF9551_RS14280 or HMPREF9551_RS03315 or WP_000438725.1 or HMPREF9551_RS15400

7. O-Acylcarnitine acylhydrolase (ACAH)
   H2O + O-Acylcarnitine <-> R total + L-Carnitine + H+  (cytosol)
   Genes: HMPREF9551_RS03030 or WP_000815435.1

8. crotonobetainyl-CoA: carnitine CoA transferase (CRNCBCT), EC 2.8.3.21
   L-Carnitine + crotonobetainyl-CoA <-> L-Carnitinyl-CoA + crotonobetaine  (cytosol)
   Genes: HMPREF9551_RS13205

9. Butyrobetainyl-CoA conversion to crotonobetainyl-CoA (BBTCOAOX)
   gamma-butyrobetainyl-CoA + NAD+ <-> crotonobetainyl-CoA + H+ + NADH  (cytosol)

10. Acylcoa Hydrolase, Cis, Cis-11, 14-Eicosadienoyl Coenzyme A (CE4843HYDc)
   cis,cis-11,14-eicosadienoyl-CoA + H2O -> CoA + Cis,Cis-11,14-Eicosadienoic Acid + H+  (cytosol)
   Genes: HMPREF9551_RS11845 or HMPREF9551_RS13940

11. (13Z,16Z)-Docosadi-13,16-enoyl-CoA hydrolase (DCOAH)
   (13Z,16Z)-Docosadi-13,16-enoyl-CoA + H2O <-> CoA + 13,16-Docosadienoic acid + 2 H+  (cytosol)
   Genes: HMPREF9551_RS11845 or HMPREF9551_RS13940

12. fatty-acyl-ACP hydrolase (FA80ACPHi), EC 3.1.2.21
   H2O + Octanoyl-ACP (n-C8:0ACP) -> acyl carrier protein + H+ + octanoate (n-C8:0)  (cytosol)
   Genes: HMPREF9551_RS11845 or HMPREF9551_RS13940

13. Acetyl Coenzyme A Acp Transacylase (ACOATA), EC 2.3.1.38
   acyl carrier protein + Acetyl-CoA <-> Acetyl-ACP + CoA  (cytosol)
   Genes: HMPREF9551_RS01105 and HMPREF9551_RS01125

14. fatty-acyl-ACP hydrolase (FAACPH)
   Decanoyl-ACP (n-C10:0ACP) + H2O <-> acyl carrier protein + caprate + H+  (cytosol)
   Genes: HMPREF9551_RS11845 or HMPREF9551_RS13940

15. Malonyl Coenzyme A-Acp Transacylase (MCOATA), EC 2.3.1.85
   acyl carrier protein + Malonyl-CoA <-> CoA + Malonyl-[acyl-carrier protein]  (cytosol)
   Genes: HMPREF9551_RS01110

16. (3S)-3-Hydroxyacyl-CoA:NAD+ oxidoreductase (HACLCOAOR)
   (S)-3-Hydroxyacyl-CoA + NAD+ <-> 3-Oxoacyl-CoA + H+ + NADH  (cytosol)
   Genes: HMPREF9551_RS15405 or HMPREF9551_RS03310

17. Palmitoyl Coenzyme A Hydrolase (HMR_0366), EC 3.1.2.2
   clupanodonyl CoA + H2O -> clupanodonic acid + CoA + H+  (cytosol)
   Genes: HMPREF9551_RS13940 or HMPREF9551_RS11845

18. Palmitoyl Coenzyme A Hydrolase (HMR_0382), EC 3.1.2.2
   11Z,14Z,17Z-Eicosatrienoyl Coenzyme A + H2O -> 11,14,17-Eicosatrienoic acid + CoA + H+  (cytosol)
   Genes: HMPREF9551_RS13940 or HMPREF9551_RS11845

19. Palmitoyl Coenzyme A Hydrolase (HMR_0414), EC 3.1.2.2
   adrenyl coenzyme A + H2O -> adrenic acid + CoA + H+  (cytosol)
   Genes: HMPREF9551_RS11845 or HMPREF9551_RS13940

20. Palmitoyl-CoA:retinol O-acyltransferase (PCOAAT)
   O2 + Palmitoyl-CoA (n-C16:0CoA) + All-trans-Retinol -> Retinyl Palmitate + CoA + H2O  (cytosol)
   Genes: WP_000086722.1 or HMPREF9551_RS15615

21. (5-Glutamyl)-Peptide:Amino-Acid 5-Glutamyltransferase Arachidonic Acid Metabolism (r0641), EC 3.4.19.14
   H2O + leukotriene C4(2-) <-> L-glutamate + Leukotriene D4  (cytosol)
   Genes: WP_000513775.1